4 hydroxyphenylacetate catabolism in Salmonella enterica subsp. enterica serovar Typhimurium str. LT2
Subsystem of Sty_STM_v1.0 (opencobra/cobratoolbox), a genome-scale metabolic model of Salmonella enterica subsp. enterica serovar Typhimurium str. LT2. It holds 9 reactions and 8 genes.

- H + Nicotinamide-adenine-dinucleotide-reduced + Flavin-adenine-dinucleotide-oxidized -> Nicotinamide-adenine-dinucleotide + Flavin-adenine-dinucleotide-reduced in the cytosol. Flavin NAD P H reductase, encoded by hpaC [STM1098].
- Flavin-adenine-dinucleotide-reduced + O2 + 4-Hydroxyphenylacetate -> 3-4-Dihydroxyphenylacetate + Flavin-adenine-dinucleotide-oxidized + H2O in the cytosol. 4 hydroxyphenylacetate 3 monooxygenase FADH2 (EC 1.14.14.9), encoded by hpaB [STM1099].
- 3-4-Dihydroxyphenylacetate + O2 -> H + 2-Hydroxy-5-carboxymethylmuconate-Semialdehyde in the cytosol. 3 4 dihydroxyphenylacetate 2 3 dioxygenase (EC 1.13.11.15), encoded by hpaD [STM1103].
- Nicotinamide-adenine-dinucleotide + 2-Hydroxy-5-carboxymethylmuconate-Semialdehyde + H2O -> 2 H + 5-Carboxymethyl-2-hydroxymuconate + Nicotinamide-adenine-dinucleotide-reduced in the cytosol. 4 carboxy 2 hydroxymuconate 6 semialdehyde dehydrogenase, encoded by hpaE [STM1102].
- 5-Carboxymethyl-2-hydroxymuconate -> 5-Carboxy-2-oxohept-3-enedioate in the cytosol. 5 carboxymethyl 2 hydroxymuconate delta isomerase, encoded by hpaF [STM1104].
- H + 5-Carboxy-2-oxohept-3-enedioate -> CO2 + 2-Hydroxyhepta-2-4-dienedioate in the cytosol. 5 carboxy 2 oxohept 3 enedioate decarboxylation, encoded by hpaG [STM1101].
- 2-Hydroxyhepta-2-4-dienedioate + H2O -> 4-Hydroxy-2-ketopimelate in the cytosol. 2hh24dd hydratase, encoded by hpaH [STM1105].
- 4-Hydroxy-2-ketopimelate -> Pyruvate + Succinic-semialdehyde in the cytosol. 4h2kpi Lyase (EC 4.1.2.52), encoded by hpaI [STM1106].
- H + Nicotinamide-adenine-dinucleotide-reduced + O2 + 4-Hydroxyphenylacetate -> 3-4-Dihydroxyphenylacetate + Nicotinamide-adenine-dinucleotide + H2O in the cytosol. 4 hydroxyphenylacetate 3 monooxygenase nadh (EC 1.14.14.9), encoded by hpaC [STM1098] or hpaB [STM1099].

Genes: hpaC, hpaB, hpaD, hpaE, hpaF, hpaG, hpaH, hpaI